One subsystem of AGORA2 Yersinia enterocolitica subsp palearctica YO527, a genome-scale metabolic model of Yersinia enterocolitica subsp palearctica YO527, version 2.01: 206 reactions and 72 genes (part 2 of 2).

105. isotetradecanoyl-phosphatidate cytidylyltransferase, EC 2.7.7.41
   CTP + H+ + 1,2-diisotetradecanoyl-sn-glycerol 3-phosphate (12-methyl-tridecanoyl, iso-C14) -> CDP-1,2-diisotetradecanoylglycerol (12-methyl-tridecanoyl, iso-C14) + Diphosphate  (cytosol)
   Genes: YEPO527_RS07130 or WP_023160268.1

106. isotetradecanoyl-CDPdiacylglycerolsn-glycerol-3-phosphate 3-phosphatidyltransferase, EC 2.7.8.5
   CDP-1,2-diisotetradecanoylglycerol (12-methyl-tridecanoyl, iso-C14) + Glycerol 3-phosphate -> CMP + H+ + Phosphatidylglycerophosphate (12-methyltridecanoyl, iso-C14)  (cytosol)
   Genes: YEPO527_RS03890 or WP_005160174.1

107. isotetradecanoyl-Phosphatidylglycerophosphate phosphohydrolase, EC 3.1.3.27
   H2O + Phosphatidylglycerophosphate (12-methyltridecanoyl, iso-C14) -> Phosphatidylglycerol (12-methyltridecanoyl, iso-C14) + phosphate  (cytosol)
   Genes: (WP_011816908.1 or YEPO527_RS00535) or (YEPO527_RS19620 or WP_005165842.1)

108. isotetradecanoyl-CDPdiacylglycerol-serine O-phosphatidyltransferase, EC 2.7.8.8
   CDP-1,2-diisotetradecanoylglycerol (12-methyl-tridecanoyl, iso-C14) + L-serine -> CMP + H+ + Phosphatidylserine (12-methyl-tridecanoyl, iso-C14)  (cytosol)
   Genes: YEPO527_RS00025

109. isotetradecanoyl-phosphatidylserine decarboxylase, EC 4.1.1.65
   H+ + Phosphatidylserine (12-methyl-tridecanoyl, iso-C14) -> CO2 + Phosphatidylethanolamine (12-methyl-tridecanoyl, iso-C14)  (cytosol)
   Genes: YEPO527_RS21125 or WP_023160155.1

110. isopentadecanoyl-glycerol-3-phosphate O-acyltransferase, EC 2.3.1.15
   Glycerol 3-phosphate + H+ + fa3coa,Iso-C15:0 CoA Isopentadecanoyl-CoA -> 1-isopentadecanoyl-sn-glycerol 3-phosphate (13-methyl-tetradecanoyl, iso-C15) + CoA  (cytosol)
   Genes: (YEPO527_RS13920 or WP_005160822.1) or (YEPO527_RS13785 and YEPO527_RS11320)

111. isopentadecanoyl-1-acylglycerol-3-phosphate O-acyltransferase, EC 2.3.1.51
   1-isopentadecanoyl-sn-glycerol 3-phosphate (13-methyl-tetradecanoyl, iso-C15) + fa3coa,Iso-C15:0 CoA Isopentadecanoyl-CoA -> CoA + H+ + 1,2-diisopentadecanoyl-sn-glycerol 3-phosphate (13-methyl-tetradecanoyl, iso-C15)  (cytosol)
   Genes: WP_023160322.1 or YEPO527_RS13660

112. isopentadecanoyl-phosphatidate cytidylyltransferase, EC 2.7.7.41
   CTP + H+ + 1,2-diisopentadecanoyl-sn-glycerol 3-phosphate (13-methyl-tetradecanoyl, iso-C15) -> CDP-1,2-diisopentadecanoylglycerol (13-methyl-tetradecanoyl, iso-C15) + Diphosphate  (cytosol)
   Genes: YEPO527_RS07130 or WP_023160268.1

113. isopentadecanoyl-CDPdiacylglycerolsn-glycerol-3-phosphate 3-phosphatidyltransferase, EC 2.7.8.5
   CDP-1,2-diisopentadecanoylglycerol (13-methyl-tetradecanoyl, iso-C15) + Glycerol 3-phosphate -> CMP + H+ + Phosphatidylglycerophosphate (13-methyltetradecanoyl, iso-C15)  (cytosol)
   Genes: WP_005160174.1 or YEPO527_RS03890

114. isopentadecanoyl-Phosphatidylglycerophosphate phosphohydrolase, EC 3.1.3.27
   H2O + Phosphatidylglycerophosphate (13-methyltetradecanoyl, iso-C15) -> Phosphatidylglycerol (13-methyltetradecanoyl, iso-C15) + phosphate  (cytosol)
   Genes: (WP_011816908.1 or YEPO527_RS00535) or (WP_005165842.1 or YEPO527_RS19620)

115. isopentadecanoyl-CDPdiacylglycerol-serine O-phosphatidyltransferase, EC 2.7.8.8
   CDP-1,2-diisopentadecanoylglycerol (13-methyl-tetradecanoyl, iso-C15) + L-serine -> CMP + H+ + Phosphatidylserine (13-methyl-tetradecanoyl, iso-C15)  (cytosol)
   Genes: YEPO527_RS00025

116. isopentadecanoyl-phosphatidylserine decarboxylase, EC 4.1.1.65
   H+ + Phosphatidylserine (13-methyl-tetradecanoyl, iso-C15) -> CO2 + Phosphatidylethanolamine (13-methyl-tetradecanoyl, iso-C15)  (cytosol)
   Genes: WP_023160155.1 or YEPO527_RS21125

117. isohexadecanoyl-glycerol-3-phosphate O-acyltransferase, EC 2.3.1.15
   Glycerol 3-phosphate + H+ + fa6coa,Iso-C16:0 CoA Isohexadecanoyl-CoA -> 1-isohexadecanoyl-sn-glycerol 3-phosphate (14-methyl-pentadecanoyl, iso-C16) + CoA  (cytosol)
   Genes: (YEPO527_RS13920 or WP_005160822.1) or (YEPO527_RS11320 and YEPO527_RS13785)

118. isohexadecanoyl-1-acylglycerol-3-phosphate O-acyltransferase, EC 2.3.1.51
   1-isohexadecanoyl-sn-glycerol 3-phosphate (14-methyl-pentadecanoyl, iso-C16) + fa6coa,Iso-C16:0 CoA Isohexadecanoyl-CoA -> CoA + H+ + 1,2-diisohexadecanoyl-sn-glycerol 3-phosphate (14-methyl-pentadecanoyl, iso-C16)  (cytosol)
   Genes: YEPO527_RS13660 or WP_023160322.1

119. isohexadecanoyl-phosphatidate cytidylyltransferase, EC 2.7.7.41
   CTP + H+ + 1,2-diisohexadecanoyl-sn-glycerol 3-phosphate (14-methyl-pentadecanoyl, iso-C16) -> CDP-1,2-diisohexadecanoylglycerol (14-methyl-pentadecanoyl, iso-C16) + Diphosphate  (cytosol)
   Genes: WP_023160268.1 or YEPO527_RS07130

120. isohexadecanoyl-CDPdiacylglycerolsn-glycerol-3-phosphate 3-phosphatidyltransferase, EC 2.7.8.5
   CDP-1,2-diisohexadecanoylglycerol (14-methyl-pentadecanoyl, iso-C16) + Glycerol 3-phosphate -> CMP + H+ + Phosphatidylglycerophosphate (14-methylpentadecanoyl, iso-C16)  (cytosol)
   Genes: WP_005160174.1 or YEPO527_RS03890

121. isohexadecanoyl-Phosphatidylglycerophosphate phosphohydrolase, EC 3.1.3.27
   H2O + Phosphatidylglycerophosphate (14-methylpentadecanoyl, iso-C16) -> Phosphatidylglycerol (14-methylpentadecanoyl, iso-C16) + phosphate  (cytosol)
   Genes: (YEPO527_RS00535 or WP_011816908.1) or (WP_005165842.1 or YEPO527_RS19620)

122. isohexadecanoyl-CDPdiacylglycerol-serine O-phosphatidyltransferase, EC 2.7.8.8
   CDP-1,2-diisohexadecanoylglycerol (14-methyl-pentadecanoyl, iso-C16) + L-serine -> CMP + H+ + Phosphatidylserine (14-methyl-pentadecanoyl, iso-C16)  (cytosol)
   Genes: YEPO527_RS00025

123. isohexadecanoyl-phosphatidylserine decarboxylase, EC 4.1.1.65
   H+ + Phosphatidylserine (14-methyl-pentadecanoyl, iso-C16) -> CO2 + Phosphatidylethanolamine (14-methyl-pentadecanoyl, iso-C16)  (cytosol)
   Genes: WP_023160155.1 or YEPO527_RS21125

124. isoheptadecanoyl-glycerol-3-phosphate O-acyltransferase, EC 2.3.1.15
   Glycerol 3-phosphate + fa11coa, Iso-C17:0 CoA Isoheptadecanoyl-CoA -> 1-isoheptadecanoyl-sn-glycerol 3-phosphate (15-methyl-hexadecanoyl, iso-C17) + CoA  (cytosol)
   Genes: (YEPO527_RS13920 or WP_005160822.1) or (YEPO527_RS13785 and YEPO527_RS11320)

125. isoheptadecanoyl-1-acylglycerol-3-phosphate O-acyltransferase, EC 2.3.1.51
   1-isoheptadecanoyl-sn-glycerol 3-phosphate (15-methyl-hexadecanoyl, iso-C17) + fa11coa, Iso-C17:0 CoA Isoheptadecanoyl-CoA -> CoA + 1,2-diisoheptadecanoyl-sn-glycerol 3-phosphate (15-methyl-hexadecanoyl, iso-C17)  (cytosol)
   Genes: YEPO527_RS13660 or WP_023160322.1

126. isoheptadecanoyl-phosphatidate cytidylyltransferase, EC 2.7.7.41
   CTP + H+ + 1,2-diisoheptadecanoyl-sn-glycerol 3-phosphate (15-methyl-hexadecanoyl, iso-C17) -> CDP-1,2-diisoheptadecanoylglycerol (15-methyl-hexadecanoyl, iso-C17) + Diphosphate  (cytosol)
   Genes: YEPO527_RS07130 or WP_023160268.1

127. isoheptadecanoyl-CDPdiacylglycerolsn-glycerol-3-phosphate 3-phosphatidyltransferase, EC 2.7.8.5
   CDP-1,2-diisoheptadecanoylglycerol (15-methyl-hexadecanoyl, iso-C17) + Glycerol 3-phosphate -> CMP + H+ + Phosphatidylglycerophosphate (15-methyl-hexadecanoyl, iso-C17)  (cytosol)
   Genes: WP_005160174.1 or YEPO527_RS03890

128. isoheptadecanoyl-Phosphatidylglycerophosphate phosphohydrolase, EC 3.1.3.27
   H2O + Phosphatidylglycerophosphate (15-methyl-hexadecanoyl, iso-C17) -> Phosphatidylglycerol (15-methyl-hexadecanoyl, iso-C17) + phosphate  (cytosol)
   Genes: (YEPO527_RS00535 or WP_011816908.1) or (YEPO527_RS19620 or WP_005165842.1)

129. isoheptadecanoyl-CDPdiacylglycerol-serine O-phosphatidyltransferase, EC 2.7.8.8
   CDP-1,2-diisoheptadecanoylglycerol (15-methyl-hexadecanoyl, iso-C17) + L-serine -> CMP + H+ + Phosphatidylserine (15-methyl-hexadecanoyl, iso-C17)  (cytosol)
   Genes: YEPO527_RS00025

130. isoheptadecanoyl-phosphatidylserine decarboxylase, EC 4.1.1.65
   H+ + Phosphatidylserine (15-methyl-hexadecanoyl, iso-C17) -> CO2 + Phosphatidylethanolamine (15-methyl-hexadecanoyl, iso-C17)  (cytosol)
   Genes: WP_023160155.1 or YEPO527_RS21125

131. Glycerol-3-Phosphate Dehydrogenase (NAD), EC 1.1.1.94
   Glycerol 3-phosphate + NAD+ <-> Dihydroxyacetone phosphate + H+ + NADH  (cytosol)
   Genes: YEPO527_RS20200 or YEPO527_RS20200

132. Alkaline Phosphatase, EC 3.1.3.1
   Dihydroxyacetone phosphate + H2O -> glycerone + phosphate  (cytosol)
   Genes: (YEPO527_RS18240 or WP_038892904.1 or YEPO527_RS09575) or WP_013650658.1

133. Acyl-CoA:glycerone-phosphate O-acyltransferase
   Acyl coenzyme A + Dihydroxyacetone phosphate <-> 1-acylglycerone 3-phosphate(2-) + CoA + H+  (cytosol)
   Genes: WP_005165464.1 or YEPO527_RS13815

134. glycerol-3-phosphate dehydrogenase (NADP), EC 1.1.1.94
   Glycerol 3-phosphate + NADP+ -> Dihydroxyacetone phosphate + H+ + NADPH  (cytosol)
   Genes: YEPO527_RS20200 or YEPO527_RS20200

135. glycerol-3-phosphate dehydrogenase (ubiquinone-8), EC 1.1.99.5
   Glycerol 3-phosphate + Ubiquinone-8 -> Dihydroxyacetone phosphate + Ubiquinol-8  (cytosol)
   Genes: WP_005157493.1

136. glycerol-3-phosphate dehydrogenase (menaquinone-8), EC 1.1.99.5
   Glycerol 3-phosphate + Menaquinone 8 -> Dihydroxyacetone phosphate + Menaquinol 8  (cytosol)
   Genes: YEPO527_RS07905 or ((WP_005163970.1 or YEPO527_RS17740) and unknown gene)

137. glycerol-3-phosphate dehydrogenase (demethylmenaquinone-8), EC 1.1.99.5
   2-Demethylmenaquinone 8 + Glycerol 3-phosphate -> 2-Demethylmenaquinol 8 + Dihydroxyacetone phosphate  (cytosol)
   Genes: YEPO527_RS07905 or ((WP_005163970.1 or YEPO527_RS17740) and unknown gene)

138. glycerol 3 phosphate dehydrogenase FAD irreversible
   FAD + Glycerol 3-phosphate -> Dihydroxyacetone phosphate + FADH2  (cytosol)
   Genes: (WP_005163970.1 or YEPO527_RS17740) or YEPO527_RS07905 or WP_005157493.1

139. Glycerophosphodiester glycerophosphohydrolase
   Glycerophosphodiester + H2O <-> Glycerol 3-phosphate + H+ + alcohol  (cytosol)
   Genes: WP_005161306.1

140. Phosphatidylserine syntase (n-C14:0), EC 2.7.8.8
   CDP-1,2-ditetradecanoylglycerol + L-serine -> CMP + H+ + phosphatidylserine (ditetradecanoyl, n-C14:0)  (cytosol)
   Genes: YEPO527_RS00025

141. Phosphatidylserine decarboxylase (n-C14:0), EC 4.1.1.65
   H+ + phosphatidylserine (ditetradecanoyl, n-C14:0) -> CO2 + phosphatidylethanolamine (ditetradecanoyl, n-C14:0)  (cytosol)
   Genes: YEPO527_RS21125 or WP_023160155.1

142. N-Acyl-L-amino-acid amidohydrolase
   N-Acyl-L-amino acid + H2O <-> R total + H+ + L-2-Amino acid  (cytosol)
   Genes: WP_005165671.1

143. Choline Phosphate Cytididyltransferase, EC 2.7.7.15
   choline phosphate(1-) + CTP + H+ -> CDPcholine + Diphosphate  (cytosol)
   Genes: WP_071822695.1

144. CDPcholine:1-alkenyl-2-acylglycerol cholinephosphotransferase
   1-Alkenyl-2-acylglycerol + CDPcholine <-> Choline plasmalogen + CMP + H+  (cytosol)
   Genes: WP_013649655.1

145. Choline-Phosphate Cytidylyltransferase, EC 2.7.7.15
   CTP + H+ + N-Trimethyl-2-aminoethylphosphonate -> CMP-N-trimethyl-2-aminoethylphosphonate + Diphosphate  (cytosol)
   Genes: WP_071822695.1

146. diacylglycerol kinase (n-C12:0), EC 2.7.1.107
   1,2-Diacyl-sn-glycerol (didodecanoyl, n-C12:0) + ATP -> ADP + H+ + 1,2-didodecanoyl-sn-glycerol 3-phosphate  (cytosol)
   Genes: YEPO527_RS13925 or WP_005165710.1

147. diacylglycerol kinase (n-C14:0), EC 2.7.1.107
   1,2-Diacyl-sn-glycerol (ditetradecanoyl, n-C14:0) + ATP -> ADP + H+ + 1,2-ditetradecanoyl-sn-glycerol 3-phosphate  (cytosol)
   Genes: YEPO527_RS13925 or WP_005165710.1

148. diacylglycerol kinase (n-C14:1), EC 2.7.1.107
   1,2-Diacyl-sn-glycerol (ditetradec-7-enoyl, n-C14:1) + ATP -> ADP + H+ + 1,2-ditetradec-7-enoyl-sn-glycerol 3-phosphate  (cytosol)
   Genes: YEPO527_RS13925 or WP_005165710.1

149. diacylglycerol kinase (n-C16:0), EC 2.7.1.107
   1,2-Diacyl-sn-glycerol (dihexadecanoyl, n-C16:0) + ATP -> ADP + H+ + 1,2-dihexadecanoyl-sn-glycerol 3-phosphate  (cytosol)
   Genes: WP_005165710.1 or YEPO527_RS13925

150. diacylglycerol kinase (n-C16:1), EC 2.7.1.107
   1,2-Diacyl-sn-glycerol (dihexadec-9-enoyl, n-C16:1) + ATP -> ADP + H+ + 1,2-dihexadec-9-enoyl-sn-glycerol 3-phosphate  (cytosol)
   Genes: YEPO527_RS13925 or WP_005165710.1

151. diacylglycerol kinase (n-C18:0), EC 2.7.1.107
   1,2-Diacyl-sn-glycerol (dioctadecanoyl, n-C18:0) + ATP -> ADP + H+ + 1,2-dioctadecanoyl-sn-glycerol 3-phosphate  (cytosol)
   Genes: WP_005165710.1 or YEPO527_RS13925

152. diacylglycerol kinase (n-C18:1), EC 2.7.1.107
   1,2-Diacyl-sn-glycerol (dioctadec-11-enoyl, n-C18:1) + ATP -> ADP + H+ + 1,2-dioctadec-11-enoyl-sn-glycerol 3-phosphate  (cytosol)
   Genes: YEPO527_RS13925 or WP_005165710.1

153. Ethanolamine-Phosphate Cytidylyltransferase, EC 2.7.7.14
   (2-Aminoethyl)phosphonate + CTP + H+ -> CMP-2-aminoethylphosphonate + Diphosphate  (cytosol)
   Genes: YEPO527_RS01260

154. Glycerol 1,2-cyclic phosphate 2-glycerophosphohydrolase
   Glycerol 1,2-cyclic phosphate + H2O <-> DL-Glyceryl 1-phosphate  (cytosol)
   Genes: WP_005161306.1

155. Glycerophosphodiester Phosphodiesterase (Glycerophosphocholine), EC 3.1.4.2, 3.1.4.46
   sn-Glycero-3-phosphocholine + H2O -> Choline + Glycerol 3-phosphate + H+  (cytosol)
   Genes: (YEPO527_RS17575 or YEPO527_RS00260 or WP_005160498.1 or WP_013649058.1 or WP_005163980.1 or YEPO527_RS04080) or YEPO527_RS17755 or WP_005161306.1

156. Choline dehydrogenase (NADP)
   Choline + NADP+ <-> betaine aldehyde + H+ + NADPH  (cytosol)
   Genes: WP_005159767.1 or YEPO527_RS19420 or YEPO527_RS14950

157. Phosphatidylcholine:Sterol O-Acyltransferase, EC 2.3.1.43
   cholesterol + Phosphatidylcholine -> lysophosphatidylcholine + cholesterol ester  (cytosol)
   Genes: WP_023160492.1 or YEPO527_RS01825

158. Lysolecithin 2,3-acylmutase
   2-Acyl-Sn-Glycero-3-Phosphocholine <-> lysophosphatidylcholine  (cytosol)
   Genes: YEPO527_RS04905 or WP_005156280.1

159. anteisoheptadecanoyl-Diacylglycerol kinase, EC 2.7.1.107
   1,2-Dianteisoheptadecanoyl-sn-glycerol + ATP -> ADP + H+ + 1,2-dianteisoheptadecanoyl-sn-glycerol 3-phosphate (14-methyl-hexadecanoyl, anteiso-C17)  (cytosol)
   Genes: WP_005165710.1 or YEPO527_RS13925

160. anteisopentadecanoyl-Diacylglycerol kinase, EC 2.7.1.107
   1,2-Dianteisopentadecanoyl-sn-glycerol + ATP -> ADP + H+ + 1,2-dianteisopentadecanoyl-sn-glycerol 3-phosphate (12-methyl-tetradecanoyl, anteiso-C15)  (cytosol)
   Genes: WP_005165710.1 or YEPO527_RS13925

161. isoheptadecanoyl-Diacylglycerol kinase, EC 2.7.1.107
   1,2-Diisoheptadecanoyl-sn-glycerol + ATP -> ADP + H+ + 1,2-diisoheptadecanoyl-sn-glycerol 3-phosphate (15-methyl-hexadecanoyl, iso-C17)  (cytosol)
   Genes: YEPO527_RS13925 or WP_005165710.1

162. isohexadecanoyl-Diacylglycerol kinase, EC 2.7.1.107
   1,2-Diisohexadecanoyl-sn-glycerol + ATP -> ADP + H+ + 1,2-diisohexadecanoyl-sn-glycerol 3-phosphate (14-methyl-pentadecanoyl, iso-C16)  (cytosol)
   Genes: YEPO527_RS13925 or WP_005165710.1

163. isopentadecanoyl-Diacylglycerol kinase, EC 2.7.1.107
   1,2-Diisopentadecanoyl-sn-glycerol + ATP -> ADP + H+ + 1,2-diisopentadecanoyl-sn-glycerol 3-phosphate (13-methyl-tetradecanoyl, iso-C15)  (cytosol)
   Genes: YEPO527_RS13925 or WP_005165710.1

164. isotetradecanoyl-Diacylglycerol kinase, EC 2.7.1.107
   1,2-Diisotetradecanoyl-sn-glycerol + ATP -> ADP + H+ + 1,2-diisotetradecanoyl-sn-glycerol 3-phosphate (12-methyl-tridecanoyl, iso-C14)  (cytosol)
   Genes: YEPO527_RS13925 or WP_005165710.1

165. Lysophospholipase L1 (2-acylglycerophosphoethanolamine, n-C12:0), EC 3.1.1.5
   1-Acyl-sn-glycero-3-phosphoethanolamine (n-C12:0) + H2O -> laurate + sn-Glycero-3-phosphoethanolamine + H+  (cytosol)
   Genes: WP_023160135.1 or YEPO527_RS17765

166. Glycerophosphodiester phosphodiesterase (Glycerophosphoethanolamine), EC 3.1.4.46
   sn-Glycero-3-phosphoethanolamine + H2O -> Ethanolamine + Glycerol 3-phosphate + H+  (cytosol)
   Genes: (WP_005160498.1 or YEPO527_RS00260 or YEPO527_RS17575 or WP_013649058.1 or WP_005163980.1 or YEPO527_RS04080) or YEPO527_RS17755 or WP_005161306.1

167. Lysophospholipase L1 (2-acylglycerophosphoethanolamine, n-C14:0), EC 3.1.1.5
   1-Acyl-sn-glycero-3-phosphoethanolamine (n-C14:0) + H2O -> sn-Glycero-3-phosphoethanolamine + H+ + tetradecanoate (n-C14:0)  (cytosol)
   Genes: WP_023160135.1 or YEPO527_RS17765

168. Lysophospholipase L1 (2-acylglycerophosphoethanolamine, n-C14:1), EC 3.1.1.5
   1-Acyl-sn-glycero-3-phosphoethanolamine (n-C14:1) + H2O -> sn-Glycero-3-phosphoethanolamine + H+ + tetradecenoate (n-C14:1)  (cytosol)
   Genes: WP_023160135.1 or YEPO527_RS17765

169. Lysophospholipase L1 (2-acylglycerophosphoethanolamine, n-C16:0), EC 3.1.1.5
   1-Acyl-sn-glycero-3-phosphoethanolamine (n-C16:0) + H2O -> sn-Glycero-3-phosphoethanolamine + H+ + Hexadecanoate (n-C16:0)  (cytosol)
   Genes: WP_023160135.1 or YEPO527_RS17765

170. Lysophospholipase L1 (2-acylglycerophosphoethanolamine, n-C16:1), EC 3.1.1.5
   1-Acyl-sn-glycero-3-phosphoethanolamine (n-C16:1) + H2O -> sn-Glycero-3-phosphoethanolamine + H+ + Hexadecenoate (n-C16:1)  (cytosol)
   Genes: WP_023160135.1 or YEPO527_RS17765

171. Lysophospholipase L1 (2-acylglycerophosphoethanolamine, n-C18:0), EC 3.1.1.5
   1-Acyl-sn-glycero-3-phosphoethanolamine (n-C18:0) + H2O -> sn-Glycero-3-phosphoethanolamine + H+ + octadecanoate (n-C18:0)  (cytosol)
   Genes: WP_023160135.1 or YEPO527_RS17765

172. Lysophospholipase L1 (2-acylglycerophosphoethanolamine, n-C18:1), EC 3.1.1.5
   1-Acyl-sn-glycero-3-phosphoethanolamine (n-C18:1) + H2O -> sn-Glycero-3-phosphoethanolamine + H+ + octadecenoate (n-C18:1)  (cytosol)
   Genes: WP_023160135.1 or YEPO527_RS17765

173. Lysophospholipase L1 (2-acylglycerophosphoglycerol, n-C12:0), EC 3.1.1.5
   1-Acyl-sn-glycero-3-phosphoglycerol (n-C12:0) + H2O -> laurate + Glycerophosphoglycerol + H+  (cytosol)
   Genes: WP_023160135.1 or YEPO527_RS17765

174. Glycerophosphodiester phosphodiesterase (Glycerophosphoglycerol), EC 3.1.4.46
   Glycerophosphoglycerol + H2O -> Glycerol 3-phosphate + Glycerol + H+  (cytosol)
   Genes: (WP_013649058.1 or WP_005163980.1 or YEPO527_RS04080 or YEPO527_RS17575 or WP_005160498.1 or YEPO527_RS00260) or YEPO527_RS17755

175. Lysophospholipase L1 (2-acylglycerophosphoglycerol, n-C14:0), EC 3.1.1.5
   1-Acyl-sn-glycero-3-phosphoglycerol (n-C14:0) + H2O -> Glycerophosphoglycerol + H+ + tetradecanoate (n-C14:0)  (cytosol)
   Genes: WP_023160135.1 or YEPO527_RS17765

176. Lysophospholipase L1 (2-acylglycerophosphoglycerol, n-C14:1), EC 3.1.1.5
   1-Acyl-sn-glycero-3-phosphoglycerol (n-C14:1) + H2O -> Glycerophosphoglycerol + H+ + tetradecenoate (n-C14:1)  (cytosol)
   Genes: WP_023160135.1 or YEPO527_RS17765

177. Lysophospholipase L1 (2-acylglycerophosphoglycerol, n-C16:0), EC 3.1.1.5
   1-Acyl-sn-glycero-3-phosphoglycerol (n-C16:0) + H2O -> Glycerophosphoglycerol + H+ + Hexadecanoate (n-C16:0)  (cytosol)
   Genes: WP_023160135.1 or YEPO527_RS17765

178. Lysophospholipase L1 (2-acylglycerophosphoglycerol, n-C16:1), EC 3.1.1.5
   1-Acyl-sn-glycero-3-phosphoglycerol (n-C16:1) + H2O -> Glycerophosphoglycerol + H+ + Hexadecenoate (n-C16:1)  (cytosol)
   Genes: WP_023160135.1 or YEPO527_RS17765

179. Lysophospholipase L1 (2-acylglycerophosphoglycerol, n-C18:0), EC 3.1.1.5
   1-Acyl-sn-glycero-3-phosphoglycerol (n-C18:0) + H2O -> Glycerophosphoglycerol + H+ + octadecanoate (n-C18:0)  (cytosol)
   Genes: WP_023160135.1 or YEPO527_RS17765

180. Lysophospholipase L1 (2-acylglycerophosphoglycerol, n-C18:1), EC 3.1.1.5
   1-Acyl-sn-glycero-3-phosphoglycerol (n-C18:1) + H2O -> Glycerophosphoglycerol + H+ + octadecenoate (n-C18:1)  (cytosol)
   Genes: WP_023160135.1 or YEPO527_RS17765

181. Lysophospholipase L2 (2-acylglycerophosphotidate, n-C12:0), EC 3.1.1.5
   2-dodecanoyl-sn-glycerol 3-phosphate + H2O -> laurate + Glycerol 3-phosphate + 2 H+  (cytosol)
   Genes: WP_023160135.1 or YEPO527_RS17765

182. Lysophospholipase L2 (2-acylglycerophosphotidate, n-C14:0), EC 3.1.1.5
   2-tetradecanoyl-sn-glycerol 3-phosphate + H2O -> Glycerol 3-phosphate + 2 H+ + tetradecanoate (n-C14:0)  (cytosol)
   Genes: WP_023160135.1 or YEPO527_RS17765

183. Lysophospholipase L2 (2-acylglycerophosphotidate, n-C14:1), EC 3.1.1.5
   2-tetradec-7-enoyl-sn-glycerol 3-phosphate + H2O -> Glycerol 3-phosphate + 2 H+ + tetradecenoate (n-C14:1)  (cytosol)
   Genes: WP_023160135.1 or YEPO527_RS17765

184. Lysophospholipase L2 (2-acylglycerophosphotidate, n-C16:0), EC 3.1.1.5
   2-hexadecanoyl-sn-glycerol 3-phosphate + H2O -> Glycerol 3-phosphate + 2 H+ + Hexadecanoate (n-C16:0)  (cytosol)
   Genes: WP_023160135.1 or YEPO527_RS17765

185. Lysophospholipase L2 (2-acylglycerophosphotidate, n-C16:1), EC 3.1.1.5
   2-hexadec-9-enoyl-sn-glycerol 3-phosphate + H2O -> Glycerol 3-phosphate + 2 H+ + Hexadecenoate (n-C16:1)  (cytosol)
   Genes: WP_023160135.1 or YEPO527_RS17765

186. Lysophospholipase L2 (2-acylglycerophosphotidate, n-C18:0), EC 3.1.1.5
   2-octadecanoyl-sn-glycerol 3-phosphate + H2O -> Glycerol 3-phosphate + 2 H+ + octadecanoate (n-C18:0)  (cytosol)
   Genes: WP_023160135.1 or YEPO527_RS17765

187. Lysophospholipase L2 (2-acylglycerophosphotidate, n-C18:1), EC 3.1.1.5
   2-octadec-11-enoyl-sn-glycerol 3-phosphate + H2O -> Glycerol 3-phosphate + 2 H+ + octadecenoate (n-C18:1)  (cytosol)
   Genes: WP_023160135.1 or YEPO527_RS17765

188. Lysophospholipase L2 (2-acylglycerophosphoethanolamine, n-C12:0), EC 3.1.1.5
   2-Acyl-sn-glycero-3-phosphoethanolamine (n-C12:0) + H2O -> laurate + sn-Glycero-3-phosphoethanolamine + H+  (cytosol)
   Genes: WP_023160135.1 or YEPO527_RS17765

189. Lysophospholipase L2 (2-acylglycerophosphoethanolamine, n-C14:0), EC 3.1.1.5
   2-Acyl-sn-glycero-3-phosphoethanolamine (n-C14:0) + H2O -> sn-Glycero-3-phosphoethanolamine + H+ + tetradecanoate (n-C14:0)  (cytosol)
   Genes: WP_023160135.1 or YEPO527_RS17765

190. Lysophospholipase L2 (2-acylglycerophosphoethanolamine, n-C14:1), EC 3.1.1.5
   2-Acyl-sn-glycero-3-phosphoethanolamine (n-C14:1) + H2O -> sn-Glycero-3-phosphoethanolamine + H+ + tetradecenoate (n-C14:1)  (cytosol)
   Genes: WP_023160135.1 or YEPO527_RS17765

191. Lysophospholipase L2 (2-acylglycerophosphoethanolamine, n-C16:0), EC 3.1.1.5
   2-Acyl-sn-glycero-3-phosphoethanolamine (n-C16:0) + H2O -> sn-Glycero-3-phosphoethanolamine + H+ + Hexadecanoate (n-C16:0)  (cytosol)
   Genes: WP_023160135.1 or YEPO527_RS17765

192. Lysophospholipase L2 (2-acylglycerophosphoethanolamine, n-C16:1), EC 3.1.1.5
   2-Acyl-sn-glycero-3-phosphoethanolamine (n-C16:1) + H2O -> sn-Glycero-3-phosphoethanolamine + H+ + Hexadecenoate (n-C16:1)  (cytosol)
   Genes: WP_023160135.1 or YEPO527_RS17765

193. Lysophospholipase L2 (2-acylglycerophosphoethanolamine, n-C18:0), EC 3.1.1.5
   2-Acyl-sn-glycero-3-phosphoethanolamine (n-C18:0) + H2O -> sn-Glycero-3-phosphoethanolamine + H+ + octadecanoate (n-C18:0)  (cytosol)
   Genes: WP_023160135.1 or YEPO527_RS17765

194. Lysophospholipase L2 (2-acylglycerophosphoethanolamine, n-C18:1), EC 3.1.1.5
   2-Acyl-sn-glycero-3-phosphoethanolamine (n-C18:1) + H2O -> sn-Glycero-3-phosphoethanolamine + H+ + octadecenoate (n-C18:1)  (cytosol)
   Genes: WP_023160135.1 or YEPO527_RS17765

195. Lysophospholipase L2 (2-acylglycerophosphoglycerol, n-C12:0), EC 3.1.1.5
   2-Acyl-sn-glycero-3-phosphoglycerol (n-C12:0) + H2O -> laurate + Glycerophosphoglycerol + H+  (cytosol)
   Genes: WP_023160135.1 or YEPO527_RS17765

196. Lysophospholipase L2 (2-acylglycerophosphoglycerol, n-C14:0), EC 3.1.1.5
   2-Acyl-sn-glycero-3-phosphoglycerol (n-C14:0) + H2O -> Glycerophosphoglycerol + H+ + tetradecanoate (n-C14:0)  (cytosol)
   Genes: WP_023160135.1 or YEPO527_RS17765

197. Lysophospholipase L2 (2-acylglycerophosphoglycerol, n-C14:1), EC 3.1.1.5
   2-Acyl-sn-glycero-3-phosphoglycerol (n-C14:1) + H2O -> Glycerophosphoglycerol + H+ + tetradecenoate (n-C14:1)  (cytosol)
   Genes: WP_023160135.1 or YEPO527_RS17765

198. Lysophospholipase L2 (2-acylglycerophosphoglycerol, n-C16:0), EC 3.1.1.5
   2-Acyl-sn-glycero-3-phosphoglycerol (n-C16:0) + H2O -> Glycerophosphoglycerol + H+ + Hexadecanoate (n-C16:0)  (cytosol)
   Genes: WP_023160135.1 or YEPO527_RS17765

199. Lysophospholipase L2 (2-acylglycerophosphoglycerol, n-C16:1), EC 3.1.1.5
   2-Acyl-sn-glycero-3-phosphoglycerol (n-C16:1) + H2O -> Glycerophosphoglycerol + H+ + Hexadecenoate (n-C16:1)  (cytosol)
   Genes: WP_023160135.1 or YEPO527_RS17765

200. Lysophospholipase L2 (2-acylglycerophosphoglycerol, n-C18:0), EC 3.1.1.5
   2-Acyl-sn-glycero-3-phosphoglycerol (n-C18:0) + H2O -> Glycerophosphoglycerol + H+ + octadecanoate (n-C18:0)  (cytosol)
   Genes: WP_023160135.1 or YEPO527_RS17765

201. Lysophospholipase L2 (2-acylglycerophosphoglycerol, n-C18:1), EC 3.1.1.5
   2-Acyl-sn-glycero-3-phosphoglycerol (n-C18:1) + H2O -> Glycerophosphoglycerol + H+ + octadecenoate (n-C18:1)  (cytosol)
   Genes: WP_023160135.1 or YEPO527_RS17765

202. Serine-phosphoethanolamine ethanolaminephosphohydrolase
   H2O + Serine phosphoethanolamine <-> O-phosphonatoethanaminium(1-) + H+ + L-serine  (cytosol)
   Genes: WP_005163397.1 or YEPO527_RS13695 or YEPO527_RS01540

203. Phosphoethanolamine Cytidyltransferase, EC 2.7.7.14
   CTP + O-phosphonatoethanaminium(1-) + H+ -> CDP-ethanolamine(1-) + Diphosphate  (cytosol)
   Genes: YEPO527_RS01260

204. Alkyl Acylglycerol Phosphoethanolamine Transferase
   1-alkyl 2-acylglycerol + CDP-ethanolamine(1-) + H+ -> 1-alkyl 2-acylglycerol 3-phosphoethanolamine + CMP + H2O  (cytosol)
   Genes: YEPO527_RS06145 or WP_005156870.1

205. S-Adenosyl-L-Methionine:Ethanolamine-Phosphate N-Methyltransferase, EC 2.1.1.103
   S-Adenosyl-L-methionine + O-phosphonatoethanaminium(1-) <-> N-methylethanolaminium phosphate(1-) + S-Adenosyl-L-homocysteine + H+  (cytosol)
   Genes: WP_005166100.1 or WP_005157725.1 or WP_005157412.1

206. CTP:N-methylethanolamine-phosphate cytidylyltransferase
   N-methylethanolaminium phosphate(1-) + CTP + H+ <-> CDP-N-methylethanolamine + Diphosphate  (cytosol)
   Genes: YEPO527_RS12615 or WP_013649277.1

Subsystem: Glycerophospholipid metabolism